One subsystem of cdm-no_metals_controlContext_Model (extrevaro/e-merlin), a genome-scale metabolic model of Pseudomonas putida KT2440: 21 reactions and 31 genes.
The model file names no subsystems; reactions are grouped by the subsystem or pathway that their identifiers have in BiGG, VMH, KEGG or MetaCyc, so a group may be only a fragment of its pathway.

1. N carbamoylsarcosine amidohydrolase
   N Carbamoylsarcosine + 2 H+ + H2O → CO2 + Ammonium + Sarcosine C3H7NO2  (cytosol)
   Genes: PP_3941

2. CHOLINE-SULFATASE-RXN, EC 3.1.6.6
   Choline sulfate + H2O → Choline C5H14NO + H+ + Sulfate  (cytosol)
   Genes: PP_0077

3. Creatinase
   Creatine cytosol + H2O → Sarcosine C3H7NO2 + Urea CH4N2O  (cytosol)
   Genes: PP_3667

4. Carnitine 3 dehydrogenase
   L-Carnitine + NAD+ → 3 dehydrocarnitine + H+ + NADH  (cytosol)
   Genes: PP_0302

5. Creatinine iminohydrolase
   Creatinine + H+ + H2O → N Methylhydantoin + Ammonium  (cytosol)
   Genes: PP_3189

6. Glycine betaine CoA C acetyltransferase
   CoA + 3 dehydrocarnitine coenzyme A ⇌ Acetyl-CoA + Glycine betaine coenzyme A  (cytosol)
   Genes: PP_0303 or PP_2051 or PP_4636

7. Glycine betaine CoA thioesterase
   Glycine betaine coenzyme A + H2O → CoA + Glycine betaine + H+  (cytosol)
   Genes: PP_0301

8. Glycine betaine demethylase
   Glycine betaine + H2O + O2 → Formaldehyde + N,N-Dimethylglycine + Hydrogen peroxide  (cytosol)
   Genes: PP_0310 and PP_0311

9. Putrescine Transaminase  pyruvate
   Putrescine + Pyruvate → 4-Aminobutanal + L-Alanine  (cytosol)
   Genes: PP_2180 or PP_5182

10. Betaine-aldehyde dehydrogenase, EC 1.2.1.8
   Betaine aldehyde + H2O + NADP+ → Glycine betaine + 2 H+ + NADPH  (cytosol)
   Genes: PP_5063

11. Gamma glutamyl delta amino valeric acid hydrolase
   Gamma glutamyl gamma delta Aminovalerate acid + H2O → 5-Aminopentanoate + L-Glutamate  (cytosol)
   Genes: PP_1842 or PP_2179 or PP_3598 or PP_5298

12. Gamma glutamyl cadaverine synthase
   1,5-Diaminopentane + ATP C10H12N5O13P3 + L-Glutamate → ADP C10H12N5O10P2 + Gamma glutamyl cadaverine synthase + H+ + Phosphate  (cytosol)
   Genes: PP_2178 or PP_3148 or PP_4399 or PP_4547 or PP_5183 or PP_5184 or PP_5299

13. Gamma glutamyl cadaverine oxidase
   Gamma glutamyl cadaverine synthase + H2O + O2 → Gamma glutamyl delta Aminopentanal + Hydrogen peroxide + Ammonium  (cytosol)
   Genes: PP_2448 or PP_3146 or PP_4020 or PP_4548 or PP_5273

14. Gamma glutamyl delta aminovalerate dehydrogenase
   Gamma glutamyl delta Aminopentanal + H2O + NAD+ ⇌ Gamma glutamyl gamma delta Aminovalerate acid + 2 H+ + NADH  (cytosol)
   Genes: PP_5278

15. Gamma glutamyl diaminopropane synthase
   1 3 Diaminopropane C3H12N2 + ATP C10H12N5O13P3 + L-Glutamate → ADP C10H12N5O10P2 + Gamma glutamyl diaminopropane + H+ + Phosphate  (cytosol)
   Genes: PP_2178 or PP_3148 or PP_4399 or PP_4547 or PP_5183 or PP_5184 or PP_5299

16. Gamma glutamyl diaminopropane oxidase
   Gamma glutamyl diaminopropane + H2O + O2 → Gamma glutamyl beta Aminopropion aldehyde + Hydrogen peroxide + Ammonium  (cytosol)
   Genes: PP_4548

17. Gamma glutamyl beta aminopropionate dehydrogenase
   Gamma glutamyl beta Aminopropion aldehyde + H2O + NAD+ ⇌ Gamma glutamyl gamma beta Aminopropionate + 2 H+ + NADH  (cytosol)
   Genes: PP_5278

18. Gamma glutamyl beta aminopropionic acid hydrolase
   Gamma glutamyl gamma beta Aminopropionate + H2O → Beta-Alanine + L-Glutamate  (cytosol)
   Genes: PP_1842 or PP_2179 or PP_3598 or PP_5298

19. Gamma glutamyl spermidine synthase
   ATP C10H12N5O13P3 + L-Glutamate + Spermidine → ADP C10H12N5O10P2 + Gamma glutamyl spermidine + H+ + Phosphate  (cytosol)
   Genes: PP_3148

20. Gamma glutamyl spermidine oxidase
   Gamma glutamyl spermidine + H2O + O2 → 1 3 Diaminopropane C3H12N2 + Gamma-glutamyl-gamma-butyraldehyde + Hydrogen peroxide  (cytosol)
   Genes: PP_2448 or PP_3146 or PP_4020 or PP_4548 or PP_5273

21. Gamma glutamyl gamma aminobutyric acid dehydrogenase
   Gamma-glutamyl-gamma-butyraldehyde + H2O + NAD+ ⇌ Gamma-glutamyl-gamma aminobutyric acid + 2 H+ + NADH  (cytosol)
   Genes: PP_5278

Genes: PP_3941, PP_0077, PP_3667, PP_0302, PP_3189, PP_0310, PP_0311, PP_1842, PP_2179, PP_3598, PP_5298, PP_5278, PP_2448, PP_3146, PP_4020, PP_4548, PP_5273, PP_2178, PP_3148, PP_4399, PP_4547, PP_5183, PP_5184, PP_5299, PP_0303, PP_2051, PP_4636, PP_0301, PP_2180, PP_5182, PP_5063

Subsystem: Alternate Carbon and Nitrogen source, Amines and Polyamines Metabolism